De Novo Triacylglycerol Biosynthesis TG(14:1(9Z)/20:3(8Z,11Z,14Z)/18:3(6Z,9Z,12Z)) (SMP0159161)

Organism: Bos taurus
Category: Metabolite Pathway / Metabolic
Propagated by homology from SMP0032580

Summary
A triglyceride (TG, triacylglycerol, TAG, or triacylglyceride) is an ester derived from glycerol and three fatty acids. Triglycerides are the main constituents of body fat in humans and other animals, as well as vegetable fat. They are also present in the blood to enable the bidirectional transference of adipose fat and blood glucose from the liver, and are a major component of human skin oils. (Wikipedia) De novo biosynthesis of triglycerides is also known as the phosphatidic acid pathway, and it is mainly associated with the liver and adipose tissue. All membrane-localized enzymes are coloured dark green in the image. First, dihydroxyacetone phosphate (or glycerone phosphate) from glycolysis is used by the cytosolic enzyme glycerol-3-phosphate dehydrogenase [NAD(+)] to synthesize sn-glycerol 3-phosphate. Second, the mitochondrial outer membrane enzyme glycerol-3-phosphate acyltransferase esterifies an acyl-group to the sn-1 position of sn-glycerol 3-phosphate to form 1-acyl-sn-glycerol 3-phosphate (lysophosphatidic acid or LPA). The next three steps are localized to the endoplasmic reticulum membrane. The enzyme 1-acyl-sn-glycerol-3-phosphate acyltransferase converts LPA into phosphatidic acid (1,2-diacyl-sn-glycerol 3-phosphate) by esterifying an acyl-group to the sn-2 position of the glycerol backbone. Next, magnesium-dependent phosphatidate phosphatase catalyzes the conversion of phosphatidic acid into diacylglycerol. Last, the enzyme diacylglycerol O-acyltransferase synthesizes triacylglycerol from diacylglycerol and a fatty acyl-CoA.

Reactions among these elements
1. Dihydroxyacetone phosphate + NADH => Glycerol 3-phosphate + NAD; catalyst: Glycerol-3-phosphate dehydrogenase [NAD(+)], cytoplasmic (GPD1)
2. Myristoleoyl-CoA + Glycerol 3-phosphate => Coenzyme A + LysoPA(14:1(9Z)/0:0); catalyst: Glycerol-3-phosphate acyltransferase (GNPAT)
3. LysoPA(14:1(9Z)/0:0) + Dihomo-γ-Linolenoyl-CoA => Coenzyme A + PA(14:1(9Z)/20:3(8Z,11Z,14Z)); catalyst: 1-Acyl-sn-glycerol-3-phosphate acyltransferase (AGPAT1)
4. PA(14:1(9Z)/20:3(8Z,11Z,14Z)) + Water => DG(14:1(9Z)/20:3(8Z,11Z,14Z)/0:0) + Phosphate; catalyst: Phosphatidate phosphatase
5. DG(14:1(9Z)/20:3(8Z,11Z,14Z)/0:0) + γ-Linolenoyl-CoA => TG(14:1(9Z)/20:3(8Z,11Z,14Z)/18:3(6Z,9Z,12Z)) + Coenzyme A; catalyst: Diacylglycerol O-acyltransferase

Proteins
Glycerol-3-phosphate dehydrogenase [NAD(+)], cytoplasmic (GPD1, Q5EA88)

Metabolites
Coenzyme A; DG(14:1(9Z)/20:3(8Z,11Z,14Z)/0:0); Dihomo-γ-Linolenoyl-CoA; Dihydroxyacetone phosphate; Glycerol 3-phosphate; Hydrogen Ion; LysoPA(14:1(9Z)/0:0); Myristoleoyl-CoA; NAD; NADH; PA(14:1(9Z)/20:3(8Z,11Z,14Z)); Phosphate; TG(14:1(9Z)/20:3(8Z,11Z,14Z)/18:3(6Z,9Z,12Z)); Water; γ-Linolenoyl-CoA

References
PMID 16305752, PMID 16276094, PMID 11860120, PMID 19393038, PMID 11827942, PMID 12077321